Sulfur metabolism - Streptomyces sp. 11-1-2
KEGG pathway strq00920
Organism: Streptomyces sp. 11-1-2 (Prokaryotes > Bacteria > Actinomycetota > Streptomyces)
The steps and any description are KEGG's general ones. This genome's genes are matched to them by orthology.
Only part of this genome's gene assignments is listed here.
Class: Metabolism > Energy metabolism

Sulfur is an essential element for life and the metabolism of organic sulfur compounds plays an important role in the global sulfur cycle. Sulfur occurs in various oxidation states ranging from +6 in sulfate to -2 in sulfide (H2S). Sulfate reduction can occur in both an energy consuming assimilatory pathway and an energy producing dissimilatory pathway. The assimilatory pathway, which is found in a wide range of organisms, produces reduced sulfur compounds for the biosynthesis of S-containing amino acids and does not lead to direct excretion of sulfide. In the dissimilatory pathway, which is restricted to obligatory anaerobic bacterial and archaeal lineages, sulfate (or sulfur) is the terminal electron acceptor of the respiratory chain producing large quantities of inorganic sulfide. Both pathways start from the activation of sulfate by reaction with ATP to form adenylyl sulfate (APS). In the assimilatory pathway APS is converted to 3'-phosphoadenylyl sulfate (PAPS) and then reduced to sulfite, and sulfite is further reduced to sulfide by the assimilatory sulfite reductase. In the dissimilatory pathway APS is directly reduced to sulfite, and sulfite is further reduced to sulfide by the dissimilatory sulfite reductase. The capacity for oxidation of sulfur is quite widespread among bacteria and archaea, comprising phototrophs and chemolithoautotrophs. The SOX (sulfur-oxidation) system is a well-known sulfur oxidation pathway and is found in both photosynthetic and non-photosynthetic sulfur-oxidizing bacteria. Green sulfur bacteria and purple sulfur bacteria carry out anoxygenic photosynthesis with reduced sulfur compounds such as sulfide and elemental sulfur, as well as thiosulfate (in some species with the SOX system), as the electron donor for photoautotrophic growth. In some chemolithoautotrophic sulfur oxidizers (such as Thiobacillus denitrificans), it has been suggested that dissimilatory sulfur reduction enzymes operate in the reverse direction, forming a sulfur oxidation pathway from sulfite to APS and then to sulfate.

## Assimilatory sulfate reduction, sulfate => H2S (module M00176, complete in this genome)
Step 1: Sulfate <=> Adenylyl sulfate. ATP + Sulfate <=> Diphosphate + Adenylyl sulfate (R00529, EC 2.7.7.4). Catalysed by sulfate adenylyltransferase subunit 1: CGL27_39030.
Step 2: Adenylyl sulfate => 3'-Phosphoadenylyl sulfate. ATP + Adenylyl sulfate <=> ADP + 3'-Phosphoadenylyl sulfate (R00509, EC 2.7.1.25). Catalysed by adenylylsulfate kinase: cysC (CGL27_35120).
Step 3: 3'-Phosphoadenylyl sulfate => Sulfite. Thioredoxin + 3'-Phosphoadenylyl sulfate <=> Thioredoxin disulfide + Sulfite + Adenosine 3',5'-bisphosphate (R02021, EC 1.8.4.8). Catalysed by phosphoadenosine phosphosulfate reductase: CGL27_35125.
Step 4: Sulfite <=> Hydrogen sulfide. Reaction R00858 or R00859.

## Further reactions
Dimethyl sulfone => Methanesulfonic acid. Dimethyl sulfone + 2 Reduced FMN + 2 Oxygen <=> Methanesulfonic acid + Formaldehyde + 2 FMN + 2 H2O (R10203, EC 1.14.14.35). Catalysed by dimethylsulfone monooxygenase: sfnG (CGL27_37335).

## Modules complete in this genome
Assimilatory sulfate reduction, sulfate => H2S (M00176)
